One subsystem of P1_D9 (Mvgnu/glyclact), a genome-scale metabolic model of an organism or community that the file does not name: 9 reactions and 2 genes.
The model file names no subsystems; reactions are grouped by the subsystem or pathway that their identifiers have in BiGG, VMH, KEGG or MetaCyc, so a group may be only a fragment of its pathway.

- H+ + 2 NADPH + 2 4 6 Trinitrotoluene → 4 Hydroxylamino 2 6 dinitrotoluene + H2O + 2 NADP+ in the cytosol. TNT nitroreductase 4 Hydroxylamino 2 6 dinitrotoluene, encoded by CLLMHNFB_04584.
- 4 Hydroxylamino 2 6 dinitrotoluene + 2 4 6 trinitrotoluene Meisenheimer dihydride complex → N N bis 3 5 dinitrotolyl amine + H2O + Nitrite in the cytosol. 2 4 6 dinitrotoluene meisenheimer dihydrideTNT derived hydroxylamines condensation, spontaneous (no gene).
- N N bis 3 5 dinitrotolyl amine [cytosol] + H+ [periplasm] → N N bis 3 5 dinitrotolyl amine [extracellular space] + H+ [cytosol]. N N bis 3 5 dinitrotolyl  amine extrusion pump, encoded by CLLMHNFB_02549.
- H+ + 2 NADPH + 2 4 6 Trinitrotoluene → 2 Hydroxylamino 4 6 dinitrotoluene + H2O + 2 NADP+ in the cytosol. TNT nitroreductase 2 Hydroxylamino 4 6 dinitrotoluene, encoded by CLLMHNFB_04584.
- 2 Hydroxylamino 4 6 dinitrotoluene + 2 4 6 trinitrotoluene Meisenheimer dihydride complex → N 2 methyl 3 5 dinitrophenyl 4 methyl 3 5 dinitroaniline + H2O + Nitrite in the cytosol. 2 4 6 dinitrotoluene meisenheimer dihydrideTNT derived hydroxylamines condensation, spontaneous (no gene).
- N 2 methyl 3 5 dinitrophenyl 4 methyl 3 5 dinitroaniline [cytosol] + H+ [periplasm] → N 2 methyl 3 5 dinitrophenyl 4 methyl 3 5 dinitroaniline [extracellular space] + H+ [cytosol]. N  2 methyl 3 5 dinitrophenyl  4 methyl 3 5 dinitroaniline extrusion pump, encoded by CLLMHNFB_02549.
- H+ + NADPH + 2 2 4 6 Trinitrotoluene → NADP+ + 2 2 4 6 Trinitrotoluene Meisenheimer monohydride complex in the cytosol. TNT nitroreductase Meisenheimer monohydride complex forming, no gene assigned.
- H+ + NADPH + 2 2 4 6 Trinitrotoluene Meisenheimer monohydride complex → NADP+ + 2 2 4 6 trinitrotoluene Meisenheimer dihydride complex in the cytosol. TNT nitroreductase Meisenheimer dihydride complex forming, no gene assigned.
- H+ [periplasm] + 2 4 6 Trinitrotoluene [cytosol] → H+ [cytosol] + 2 4 6 Trinitrotoluene [extracellular space]. 2 4 6 trinitrotoluene extrusion pump, encoded by CLLMHNFB_02549.

Genes: CLLMHNFB_02549, CLLMHNFB_04584

Subsystem: Xenobiotic tolerance